iJL208 with inactive CHTNDAe (jclachance/iJL208): Folate Metabolism
Organism: an organism or community that the file does not name
5 reactions and 3 genes.

- 7,8-Dihydrofolate + NADP+ <-> Folate + NADPH in the cytosol. Dihydrofolate reductase, encoded by Mfl383.
- 5-Formyltetrahydrofolate + H+ <-> H2O + 5,10-Methenyltetrahydrofolate in the cytosol. Aminomethyltransferase (EC 2.1.2.10), no gene assigned.
- H2O + 5,10-Methenyltetrahydrofolate <-> 10-Formyltetrahydrofolate + H+ in the cytosol. methenyltetrahydrofolate cyclohydrolase (EC 1.5.1.15, 3.5.4.9), encoded by Mfl167.
- 5,10-Methylenetetrahydrofolate + NADP+ <-> 5,10-Methenyltetrahydrofolate + NADPH in the cytosol. methylenetetrahydrofolate dehydrogenase (NADP) (EC 1.5.1.5), encoded by Mfl167.
- 5-Formyltetrahydrofolate + ATP -> ADP + 5,10-Methenyltetrahydrofolate + Phosphate in the cytosol. 5-formethyltetrahydrofolate cyclo-ligase (EC 6.3.3.2), encoded by Mfl250.